# Biosynthesis of cofactors - Streptococcus gallolyticus subsp. gallolyticus ATCC 43143
KEGG pathway sgt01240
Organism: Streptococcus gallolyticus subsp. gallolyticus ATCC 43143 (Prokaryotes > Bacteria > Bacilli > Streptococcus)
Derived from the reference map by orthology, which does not show that the pathway is active here.
Class: Pathway map

## Riboflavin biosynthesis, plants and bacteria, GTP => riboflavin/FMN/FAD (module M00125, complete in this genome)
Step 1: GTP => 2,5-Diamino-6-(5-phospho-D-ribosylamino)pyrimidin-4(3H)-one. GTP + 4 H2O <=> Formate + 2,5-Diamino-6-(5-phospho-D-ribosylamino)pyrimidin-4(3H)-one + 2 Orthophosphate (R00425, EC 3.5.4.25). Catalysed by 3,4-dihydroxy 2-butanone 4-phosphate synthase / GTP cyclohydrolase II: ribA (SGGB_0675).
Step 2: 2,5-Diamino-6-(5-phospho-D-ribosylamino)pyrimidin-4(3H)-one => 5-Amino-6-(5'-phosphoribosylamino)uracil. 2,5-Diamino-6-(5-phospho-D-ribosylamino)pyrimidin-4(3H)-one + H2O <=> 5-Amino-6-(5'-phosphoribosylamino)uracil + Ammonia (R03459, EC 3.5.4.26). Catalysed by diaminohydroxyphosphoribosylaminopyrimidine deaminase / 5-amino-6-(5-phosphoribosylamino)uracil reductase: ribD (SGGB_0673).
Step 3: 5-Amino-6-(5'-phosphoribosylamino)uracil => 5-Amino-6-(5'-phospho-D-ribitylamino)uracil. 5-Amino-6-(5'-phospho-D-ribitylamino)uracil + NADP+ <=> 5-Amino-6-(5'-phosphoribosylamino)uracil + NADPH + H+ (R03458, EC 1.1.1.193). Catalysed by diaminohydroxyphosphoribosylaminopyrimidine deaminase / 5-amino-6-(5-phosphoribosylamino)uracil reductase: ribD.
Step 4: 5-Amino-6-(5'-phospho-D-ribitylamino)uracil => 5-Amino-6-(1-D-ribitylamino)uracil. 5-Amino-6-(5'-phospho-D-ribitylamino)uracil + H2O <=> 5-Amino-6-(1-D-ribitylamino)uracil + Orthophosphate (R07280, EC 3.1.3.104). Catalysed by 5-amino-6-(5-phospho-D-ribitylamino)uracil phosphatase: SGGB_0379.
Step 5: New starting compound: D-Ribulose 5-phosphate => L-3,4-Dihydroxybutan-2-one 4-phosphate. D-Ribulose 5-phosphate <=> L-3,4-Dihydroxybutan-2-one 4-phosphate + Formate (R07281, EC 4.1.99.12). Catalysed by 3,4-dihydroxy 2-butanone 4-phosphate synthase / GTP cyclohydrolase II: ribA.
Step 6: 5-Amino-6-(1-D-ribitylamino)uracil + L-3,4-Dihydroxybutan-2-one 4-phosphate => 6,7-Dimethyl-8-(D-ribityl)lumazine. 5-Amino-6-(1-D-ribitylamino)uracil + L-3,4-Dihydroxybutan-2-one 4-phosphate <=> 6,7-Dimethyl-8-(D-ribityl)lumazine + 2 H2O + Orthophosphate (R04457, EC 2.5.1.78). Catalysed by 6,7-dimethyl-8-ribityllumazine synthase: ribH (SGGB_0676).
Step 7: 6,7-Dimethyl-8-(D-ribityl)lumazine => Riboflavin. 2 6,7-Dimethyl-8-(D-ribityl)lumazine <=> Riboflavin + 5-Amino-6-(1-D-ribitylamino)uracil (R00066, EC 2.5.1.9). Catalysed by riboflavin synthase: ribE (SGGB_0674).
Step 8: Riboflavin => FMN. ATP + Riboflavin <=> ADP + FMN (R00549, EC 2.7.1.26). Catalysed by riboflavin kinase / FMN adenylyltransferase: ribF (SGGB_1152).
Step 9: FMN => FAD. ATP + FMN <=> Diphosphate + FAD (R00161, EC 2.7.7.2). Catalysed by riboflavin kinase / FMN adenylyltransferase: ribF.

## Pyrimidine ribonucleotide biosynthesis, UMP => UDP/UTP,CDP/CTP (module M00052, complete in this genome)
Step 1: UMP <=> UDP. ATP + UMP <=> ADP + UDP (R00158, EC 2.7.4.22). Catalysed by uridylate kinase: pyrH (SGGB_1655).
Step 2: UDP <=> UTP. ATP + UDP <=> ADP + UTP (R00156, EC 2.7.4.6). Catalysed by nucleoside-diphosphate kinase: ndk (SGGB_1432).
Step 3: UTP => CTP. ATP + UTP + Ammonia <=> ADP + Orthophosphate + CTP (R00571, EC 6.3.4.2). Catalysed by CTP synthase: pyrG (SGGB_0326). Alternatively: ATP + UTP + L-Glutamine + H2O <=> ADP + Orthophosphate + CTP + L-Glutamate (R00573, EC 6.3.4.2). Catalysed by CTP synthase: pyrG.
Step 4: CTP <=> CDP. ATP + CDP <=> ADP + CTP (R00570, EC 2.7.4.6). Catalysed by nucleoside-diphosphate kinase: ndk.

## NAD biosynthesis, aspartate => quinolinate => NAD (module M00115, complete in this genome)
Step 1: L-Aspartate => Iminoaspartate. L-Aspartate + Oxygen <=> Iminoaspartate + Hydrogen peroxide (R00481, EC 1.4.3.16). Catalysed by L-aspartate oxidase: nadB (SGGB_1919).
Step 2: Iminoaspartate => Quinolinate. Quinolinate + 2 H2O + Orthophosphate <=> Iminoaspartate + Glycerone phosphate (R04292, EC 2.5.1.72). Catalysed by quinolinate synthase: nadA (SGGB_1920).
Step 3: Quinolinate => Nicotinate D-ribonucleotide. Nicotinate D-ribonucleotide + Diphosphate + CO2 <=> Quinolinate + 5-Phospho-alpha-D-ribose 1-diphosphate (R03348, EC 2.4.2.19). Catalysed by nicotinate-nucleotide pyrophosphorylase (carboxylating): nadC (SGGB_1918).
Step 4: Nicotinate D-ribonucleotide => Deamino-NAD+. ATP + Nicotinate D-ribonucleotide <=> Diphosphate + Deamino-NAD+ (R03005, EC 2.7.7.18). Catalysed by nicotinate-nucleotide adenylyltransferase: nadD (SGGB_1849).
Step 5: Deamino-NAD+ => NAD+. ATP + Deamino-NAD+ + Ammonia <=> AMP + Diphosphate + NAD+ (R00189, EC 6.3.1.5). Catalysed by NAD+ synthase: nadE (SGGB_0451).

## Pantothenate biosynthesis, valine/L-aspartate => pantothenate (module M00119, complete in this genome)
Step 1: L-Valine <=> 3-Methyl-2-oxobutanoic acid. L-Valine + 2-Oxoglutarate <=> 3-Methyl-2-oxobutanoic acid + L-Glutamate (R01214, EC 2.6.1.42). Catalysed by branched-chain amino acid aminotransferase: ilvE (SGGB_0967).
Step 2: 3-Methyl-2-oxobutanoic acid => 2-Dehydropantoate. 5,10-Methylenetetrahydrofolate + 3-Methyl-2-oxobutanoic acid + H2O <=> Tetrahydrofolate + 2-Dehydropantoate (R01226, EC 2.1.2.11). Catalysed by 3-methyl-2-oxobutanoate hydroxymethyltransferase: panB (SGGB_0205).
Step 3: 2-Dehydropantoate => (R)-Pantoate. (R)-Pantoate + NADP+ <=> 2-Dehydropantoate + NADPH + H+ (R02472, EC 1.1.1.169). Catalysed by 2-dehydropantoate 2-reductase: panE (SGGB_0274).
Step 4: New starting compound: L-Aspartate => beta-Alanine. L-Aspartate <=> beta-Alanine + CO2 (R00489, EC 4.1.1.11). Catalysed by aspartate 1-decarboxylase: panD (SGGB_0203).
Step 5: (R)-Pantoate + beta-Alanine => Pantothenate. ATP + (R)-Pantoate + beta-Alanine <=> AMP + Diphosphate + Pantothenate (R02473, EC 6.3.2.1). Catalysed by pantoate--beta-alanine ligase: panC (SGGB_0204).

## Coenzyme A biosynthesis, pantothenate => CoA (module M00120, complete in this genome)
Step 1: Pantothenate => D-4'-Phosphopantothenate. ATP + Pantothenate <=> ADP + D-4'-Phosphopantothenate (R03018, EC 2.7.1.33). Catalysed by type I pantothenate kinase: coaA (SGGB_1130).
Step 2: D-4'-Phosphopantothenate => (R)-4'-Phosphopantothenoyl-L-cysteine. CTP + D-4'-Phosphopantothenate + L-Cysteine <=> CMP + Diphosphate + (R)-4'-Phosphopantothenoyl-L-cysteine (R04231, EC 6.3.2.5). Catalysed by phosphopantothenate---cysteine ligase (CTP): coaB (SGGB_1110).
Step 3: (R)-4'-Phosphopantothenoyl-L-cysteine => Pantetheine 4'-phosphate. (R)-4'-Phosphopantothenoyl-L-cysteine <=> Pantetheine 4'-phosphate + CO2 (R03269, EC 4.1.1.36). Catalysed by phosphopantothenoylcysteine decarboxylase: coaC (SGGB_1111).
Step 4: Pantetheine 4'-phosphate => Dephospho-CoA. ATP + Pantetheine 4'-phosphate <=> Diphosphate + Dephospho-CoA (R03035, EC 2.7.7.3). Catalysed by pantetheine-phosphate adenylyltransferase: coaD (SGGB_0504).
Step 5: Dephospho-CoA => CoA. ATP + Dephospho-CoA <=> ADP + CoA (R00130, EC 2.7.1.24). Catalysed by dephospho-CoA kinase: coaE (SGGB_1641).

## Adenine ribonucleotide biosynthesis, IMP => ADP,ATP (module M00049, complete in this genome)
Step 1: IMP => N6-(1,2-Dicarboxyethyl)-AMP. GTP + IMP + L-Aspartate <=> GDP + Orthophosphate + N6-(1,2-Dicarboxyethyl)-AMP (R01135, EC 6.3.4.4). Catalysed by adenylosuccinate synthase: purA (SGGB_2117).
Step 2: N6-(1,2-Dicarboxyethyl)-AMP => AMP. N6-(1,2-Dicarboxyethyl)-AMP <=> Fumarate + AMP (R01083, EC 4.3.2.2). Catalysed by adenylosuccinate lyase: purB (SGGB_0036).
Step 3: AMP => ADP. ATP + AMP <=> 2 ADP (R00127, EC 2.7.4.3). Catalysed by adenylate kinase: adk (SGGB_0071).
Step 4: ADP => ATP. ATP + NDP <=> ADP + Nucleoside triphosphate (R00331, EC 2.7.4.6). Catalysed by nucleoside-diphosphate kinase: ndk.

## C1-unit interconversion, prokaryotes (module M00140, complete in this genome)
Step 1: Tetrahydrofolate => 5,10-Methylenetetrahydrofolate. 5,10-Methylenetetrahydrofolate + Glycine + H2O <=> Tetrahydrofolate + L-Serine (R00945, EC 2.1.2.1). Catalysed by glycine hydroxymethyltransferase: glyA (SGGB_1028).
Step 2: 5,10-Methylenetetrahydrofolate <=> 5,10-Methenyltetrahydrofolate. 5,10-Methylenetetrahydrofolate + NADP+ <=> 5,10-Methenyltetrahydrofolate + NADPH (R01220, EC 1.5.1.5). Catalysed by methylenetetrahydrofolate dehydrogenase (NADP+) / methenyltetrahydrofolate cyclohydrolase: folD (SGGB_0594).
Step 3: 5,10-Methenyltetrahydrofolate <=> 10-Formyltetrahydrofolate. 5,10-Methenyltetrahydrofolate + H2O <=> 10-Formyltetrahydrofolate + H+ (R01655, EC 3.5.4.9). Catalysed by methylenetetrahydrofolate dehydrogenase (NADP+) / methenyltetrahydrofolate cyclohydrolase: folD.
Step 4: 10-Formyltetrahydrofolate => Tetrahydrofolate. Tetrahydrofolate + Formate + ATP <=> ADP + Orthophosphate + 10-Formyltetrahydrofolate (R00943, EC 6.3.4.3). Catalysed by formate--tetrahydrofolate ligase: fhs (SGGB_1105).

## De novo pyrimidine biosynthesis, glutamine (+ PRPP) => UMP (module M00051, partly present)
Step 1: L-Glutamine => Carbamoyl phosphate. 2 ATP + L-Glutamine + HCO3- + H2O <=> 2 ADP + Orthophosphate + L-Glutamate + Carbamoyl phosphate (R00575, EC 6.3.5.5). Catalysed by carbamoyl-phosphate synthase large subunit: carB (SGGB_1328); carbamoyl-phosphate synthase small subunit: carA (SGGB_1329).
Step 2: Carbamoyl phosphate => N-Carbamoyl-L-aspartate. Carbamoyl phosphate + L-Aspartate <=> Orthophosphate + N-Carbamoyl-L-aspartate (R01397, EC 2.1.3.2). Catalysed by aspartate carbamoyltransferase catalytic subunit: pyrB (SGGB_1330).
Step 3: N-Carbamoyl-L-aspartate => (S)-Dihydroorotate. (S)-Dihydroorotate + H2O <=> N-Carbamoyl-L-aspartate (R01993, EC 3.5.2.3). Catalysed by dihydroorotase: pyrC (SGGB_0963).
Step 4: (S)-Dihydroorotate => Orotate. (S)-Dihydroorotate + Fumarate <=> Orotate + Succinate (R01867, EC 1.3.98.1). Catalysed by dihydroorotate dehydrogenase (fumarate): pyrD1 (SGGB_0614). Alternatively: (S)-Dihydroorotate + NAD+ <=> Orotate + H+ + NADH (R01869, EC 1.3.1.14). Catalysed by dihydroorotate dehydrogenase electron transfer subunit: pyrK (SGGB_0955); dihydroorotate dehydrogenase (NAD+) catalytic subunit: pyrD2 (SGGB_0956).
Step 5: Orotate + 5-Phospho-alpha-D-ribose 1-diphosphate => Orotidine 5'-phosphate. Orotidine 5'-phosphate + Diphosphate <=> Orotate + 5-Phospho-alpha-D-ribose 1-diphosphate (R01870, EC 2.4.2.10). Catalysed by orotate phosphoribosyltransferase: pyrE (SGGB_0959).
Step 6: Orotidine 5'-phosphate => UMP. Orotidine 5'-phosphate <=> UMP + CO2 (R00965, EC 4.1.1.23). Catalysed by orotidine-5'-phosphate decarboxylase: pyrF (SGGB_0957).

## Tetrahydrofolate biosynthesis, mediated by ribA and trpF, GTP => THF (module M00840, partly present)
Step 1: GTP => 2,5-Diamino-6-(5-phospho-D-ribosylamino)pyrimidin-4(3H)-one. Reaction R00425 (ribA), as in step 1 of module M00125.
Step 2: 2,5-Diamino-6-(5-phospho-D-ribosylamino)pyrimidin-4(3H)-one => Dihydroneopterin phosphate. Reaction R11072. No gene is listed for this step.
Step 3: Dihydroneopterin phosphate => 7,8-Dihydroneopterin. Reaction R04621. No gene is listed for this step.
Step 4: 7,8-Dihydroneopterin => 6-(Hydroxymethyl)-7,8-dihydropterin. 7,8-Dihydroneopterin <=> Glycolaldehyde + 6-(Hydroxymethyl)-7,8-dihydropterin (R03504, EC 4.1.2.25). Catalysed by 7,8-dihydroneopterin aldolase/epimerase/oxygenase: folB (SGGB_1224).
Step 5: 6-(Hydroxymethyl)-7,8-dihydropterin => 6-Hydroxymethyl-7,8-dihydropterin diphosphate. ATP + 6-(Hydroxymethyl)-7,8-dihydropterin <=> AMP + 6-Hydroxymethyl-7,8-dihydropterin diphosphate (R03503, EC 2.7.6.3). Catalysed by 2-amino-4-hydroxy-6-hydroxymethyldihydropteridine diphosphokinase: folK (SGGB_1223).
Step 6: From the product of step 4: 6-(Hydroxymethyl)-7,8-dihydropterin => Dihydropteroate. 6-(Hydroxymethyl)-7,8-dihydropterin + 4-Aminobenzoate <=> Dihydropteroate + H2O (R03066, EC 2.5.1.15). Catalysed by dihydropteroate synthase: folP (SGGB_1225).
Step 7: From the product of step 5: 6-Hydroxymethyl-7,8-dihydropterin diphosphate => Dihydropteroate. 6-Hydroxymethyl-7,8-dihydropterin diphosphate + 4-Aminobenzoate <=> Diphosphate + Dihydropteroate (R03067, EC 2.5.1.15). Catalysed by dihydropteroate synthase: folP.
Step 8: Dihydropteroate => Dihydrofolate. ATP + Dihydropteroate + L-Glutamate <=> ADP + Orthophosphate + Dihydrofolate (R02237, EC 6.3.2.12, 6.3.2.17). Catalysed by dihydrofolate synthase / folylpolyglutamate synthase: folC (SGGB_1227), fpgs (SGGB_1344).
Step 9: Dihydrofolate <=> Tetrahydrofolate. Tetrahydrofolate + NAD+ <=> Dihydrofolate + NADH + H+ (R00936, EC 1.5.1.3). Catalysed by dihydrofolate reductase: folA (SGGB_1251). Alternatively: Tetrahydrofolate + NADP+ <=> Dihydrofolate + NADPH + H+ (R00939, EC 1.5.1.3). Catalysed by dihydrofolate reductase: folA.

## Pimeloyl-ACP biosynthesis, BioC-BioH pathway, malonyl-ACP => pimeloyl-ACP (module M00572, partly present)
Step 1: Malonyl-[acyl-carrier protein] => Malonyl-[acp] methyl ester. Reaction R09543. No gene is listed for this step.
Step 2: Malonyl-[acp] methyl ester => 3-Ketoglutaryl-[acp] methyl ester. Malonyl-[acp] methyl ester + Malonyl-[acyl-carrier protein] <=> 3-Ketoglutaryl-[acp] methyl ester + CO2 + Acyl-carrier protein (R10115, EC 2.3.1.179). Catalysed by 3-oxoacyl-[acyl-carrier-protein] synthase II: fabF (SGGB_0368).
Step 3: 3-Ketoglutaryl-[acp] methyl ester => 3-Hydroxyglutaryl-[acp] methyl ester. 3-Ketoglutaryl-[acp] methyl ester + NADPH + H+ <=> 3-Hydroxyglutaryl-[acp] methyl ester + NADP+ (R10116, EC 1.1.1.100). Catalysed by 3-oxoacyl-[acyl-carrier protein] reductase: fabG1 (SGGB_0367), SGGB_1609, fabG2 (SGGB_1712).
Step 4: 3-Hydroxyglutaryl-[acp] methyl ester => Enoylglutaryl-[acp] methyl ester. 3-Hydroxyglutaryl-[acp] methyl ester <=> Enoylglutaryl-[acp] methyl ester + H2O (R10117, EC 4.2.1.59). Catalysed by 3-hydroxyacyl-[acyl-carrier-protein] dehydratase: fabZ (SGGB_0370).
Step 5: Enoylglutaryl-[acp] methyl ester => Glutaryl-[acp] methyl ester. Reaction R10118. No gene is listed for this step.
Step 6: Glutaryl-[acp] methyl ester => 3-Ketopimeloyl-[acp] methyl ester. Glutaryl-[acp] methyl ester + Malonyl-[acyl-carrier protein] <=> 3-Ketopimeloyl-[acp] methyl ester + CO2 + Acyl-carrier protein (R10119, EC 2.3.1.179). Catalysed by 3-oxoacyl-[acyl-carrier-protein] synthase II: fabF.
Step 7: 3-Ketopimeloyl-[acp] methyl ester => 3-Hydroxypimeloyl-[acp] methyl ester. 3-Ketopimeloyl-[acp] methyl ester + NADPH + H+ <=> 3-Hydroxypimeloyl-[acp] methyl ester + NADP+ (R10120, EC 1.1.1.100). Catalysed by 3-oxoacyl-[acyl-carrier protein] reductase: fabG1, SGGB_1609, fabG2.
Step 8: 3-Hydroxypimeloyl-[acp] methyl ester => Enoylpimeloyl-[acp] methyl ester. 3-Hydroxypimeloyl-[acp] methyl ester <=> Enoylpimeloyl-[acp] methyl ester + H2O (R10121, EC 4.2.1.59). Catalysed by 3-hydroxyacyl-[acyl-carrier-protein] dehydratase: fabZ.
Step 9: Enoylpimeloyl-[acp] methyl ester => Pimeloyl-[acyl-carrier protein] methyl ester. Reaction R10122. No gene is listed for this step.
Step 10: Pimeloyl-[acyl-carrier protein] methyl ester => Pimeloyl-[acyl-carrier protein]. Reaction R09725. No gene is listed for this step.

## Glutathione biosynthesis, glutamate => glutathione (module M00118, partly present)
Step 1: L-Glutamate => gamma-L-Glutamyl-L-cysteine. ATP + L-Glutamate + L-Cysteine <=> ADP + Orthophosphate + gamma-L-Glutamyl-L-cysteine (R00894, EC 6.3.2.2). Catalysed by glutamate---cysteine ligase: SGGB_2118.
Step 2: gamma-L-Glutamyl-L-cysteine => Glutathione. ATP + gamma-L-Glutamyl-L-cysteine + Glycine <=> ADP + Orthophosphate + Glutathione (R00497, EC 6.3.2.3). Catalysed by glutamate---cysteine ligase / glutathione synthase: SGGB_2118.

## Further reactions
- L-Glutamate => L-Glutamyl-tRNA(Glu). tRNA(Glu) + L-Glutamate + ATP <=> L-Glutamyl-tRNA(Glu) + Diphosphate + AMP (R05578, EC 6.1.1.24). Catalysed by nondiscriminating glutamyl-tRNA synthetase: gltX (SGGB_2068).
- Adenylyl-[sulfur-carrier protein] => Thiocarboxy-[sulfur-carrier protein]. [Enzyme]-S-sulfanylcysteine + Adenylyl-[sulfur-carrier protein] + Reduced acceptor <=> AMP + Thiocarboxy-[sulfur-carrier protein] + [Enzyme]-cysteine + Acceptor (R07461, EC 2.8.1.4). Catalysed by tRNA uracil 4-sulfurtransferase: thiI (SGGB_1341).
- 4-Amino-2-methyl-5-(phosphooxymethyl)pyrimidine => 4-Amino-5-hydroxymethyl-2-methylpyrimidine diphosphate. ATP + 4-Amino-2-methyl-5-(phosphooxymethyl)pyrimidine <=> ADP + 4-Amino-5-hydroxymethyl-2-methylpyrimidine diphosphate (R04509, EC 2.7.4.7). Catalysed by hydroxymethylpyrimidine/phosphomethylpyrimidine kinase: thiD (SGGB_1174).
- 4-Amino-5-hydroxymethyl-2-methylpyrimidine diphosphate + 2-(2-Carboxy-4-methylthiazol-5-yl)ethyl phosphate => Thiamin monophosphate. 4-Amino-5-hydroxymethyl-2-methylpyrimidine diphosphate + 2-(2-Carboxy-4-methylthiazol-5-yl)ethyl phosphate <=> Thiamin monophosphate + Diphosphate + CO2 (R10712, EC 2.5.1.3). Catalysed by thiamine-phosphate pyrophosphorylase: thiE (SGGB_1172).
- D-Fructose 6-phosphate => D-Mannose 6-phosphate. D-Mannose 6-phosphate <=> D-Fructose 6-phosphate (R00772, EC 5.3.1.8). Catalysed by mannose-6-phosphate isomerase: manA (SGGB_0202).
- D-Glucose 1-phosphate => UDP-glucose. UTP + D-Glucose 1-phosphate <=> Diphosphate + UDP-glucose (R00289, EC 2.7.7.9). Catalysed by UTP--glucose-1-phosphate uridylyltransferase: galU (SGGB_2077).
- 2-Oxo-3-hydroxy-4-phosphobutanoate <=> O-Phospho-4-hydroxy-L-threonine. O-Phospho-4-hydroxy-L-threonine + 2-Oxoglutarate <=> 2-Oxo-3-hydroxy-4-phosphobutanoate + L-Glutamate (R05085, EC 2.6.1.52). Catalysed by phosphoserine aminotransferase: serC (SGGB_1733).
- Thiamine => Thiamin diphosphate. ATP + Thiamine <=> AMP + Thiamin diphosphate (R00619, EC 2.7.6.2). Catalysed by thiamine pyrophosphokinase: thiN (SGGB_1987).
- 7,8-Diaminononanoate => Dethiobiotin. ATP + 7,8-Diaminononanoate + CO2 <=> ADP + Orthophosphate + Dethiobiotin (R03182, EC 6.3.3.3). Catalysed by dethiobiotin synthetase: bioD (SGGB_1899).
- Dethiobiotin => Biotin. Dethiobiotin + Sulfur donor + 2 S-Adenosyl-L-methionine + 2 e- + 2 H+ <=> Biotin + 2 L-Methionine + 2 5'-Deoxyadenosine (R01078, EC 2.8.1.6). Catalysed by biotin synthase: bioB (SGGB_1900).
- 8-Amino-7-(carboxyamino)nonanoate => Dethiobiotin. 8-Amino-7-(carboxyamino)nonanoate + ATP <=> Dethiobiotin + ADP + Orthophosphate (R12934, EC 6.3.3.3). Catalysed by dethiobiotin synthetase: bioD.
- D-Ribose 5-phosphate + D-Glyceraldehyde 3-phosphate + L-Glutamine => Pyridoxal phosphate. D-Ribose 5-phosphate + D-Glyceraldehyde 3-phosphate + L-Glutamine <=> Pyridoxal phosphate + L-Glutamate + 3 H2O + Orthophosphate (R10089, EC 4.3.3.6). Catalysed by pyridoxal 5'-phosphate synthase pdxS subunit: pdxS (SGGB_1183); pyridoxal 5'-phosphate synthase pdxT subunit: pdxT (SGGB_1182).
- Chorismate => 4-Amino-4-deoxychorismate. Chorismate + L-Glutamine <=> 4-Amino-4-deoxychorismate + L-Glutamate (R01716, EC 2.6.1.85). Catalysed by para-aminobenzoate synthetase / 4-amino-4-deoxychorismate lyase: pabB (SGGB_1232).
- 4-Amino-4-deoxychorismate => 4-Aminobenzoate. 4-Amino-4-deoxychorismate <=> 4-Aminobenzoate + Pyruvate (R05553, EC 4.1.3.38). Catalysed by para-aminobenzoate synthetase / 4-amino-4-deoxychorismate lyase: pabB.
- Phylloquinone => Phylloquinol. Phylloquinone + NADH + H+ <=> Phylloquinol + NAD+ (R03816, EC 1.6.5.2). Catalysed by NAD(P)H dehydrogenase (quinone): SGGB_1840.
- GTP => 7,8-Dihydroneopterin 3'-triphosphate. GTP + H2O <=> 7,8-Dihydroneopterin 3'-triphosphate + Formate (R00424, EC 3.5.4.16). Catalysed by GTP cyclohydrolase IA: folE (SGGB_1226).
- 7,8-Dihydroneopterin 3'-triphosphate => 6-Pyruvoyltetrahydropterin. 7,8-Dihydroneopterin 3'-triphosphate <=> 6-Pyruvoyltetrahydropterin + Triphosphate (R04286, EC 4.2.3.12). Catalysed by 6-pyruvoyltetrahydropterin/6-carboxytetrahydropterin synthase: queD (SGGB_1291).
- 4-Methyl-5-(2-phosphooxyethyl)thiazole + 4-Amino-5-hydroxymethyl-2-methylpyrimidine diphosphate => Thiamin monophosphate. 4-Amino-5-hydroxymethyl-2-methylpyrimidine diphosphate + 4-Methyl-5-(2-phosphooxyethyl)thiazole <=> Diphosphate + Thiamin monophosphate (R03223, EC 2.5.1.3). Catalysed by thiamine-phosphate pyrophosphorylase: thiE.
- Menaquinone => Menaquinol. Menaquinone + H+ + NADH <=> Menaquinol + NAD+ (R02964, EC 1.6.5.2). Catalysed by NAD(P)H dehydrogenase (quinone): SGGB_1840.
- NAD+ => NADP+. ATP + NAD+ <=> ADP + NADP+ (R00104, EC 2.7.1.23). Catalysed by NAD+ kinase: SGGB_1006.
- Dihydrofolate <=> Folate. Dihydrofolate + NAD+ <=> Folate + NADH + H+ (R02235, EC 1.5.1.3). Catalysed by dihydrofolate reductase: folA.
- Folate => Tetrahydrofolate. Tetrahydrofolate + 2 NAD+ <=> Folate + 2 NADH + 2 H+ (R00937, EC 1.5.1.3). Catalysed by dihydrofolate reductase: folA.
- Tetrahydrofolate <=> THF-L-glutamate. ATP + Tetrahydrofolate + L-Glutamate <=> ADP + Orthophosphate + THF-L-glutamate (R00942, EC 6.3.2.17). Catalysed by dihydrofolate synthase / folylpolyglutamate synthase: folC, fpgs.
- Folate => Tetrahydrofolate. Tetrahydrofolate + 2 NADP+ <=> Folate + 2 NADPH + 2 H+ (R00940, EC 1.5.1.3). Catalysed by dihydrofolate reductase: folA.
- Dihydrofolate <=> Folate. Dihydrofolate + NADP+ <=> Folate + NADPH + H+ (R02236, EC 1.5.1.3). Catalysed by dihydrofolate reductase: folA.
- Thiamine => 5-(2-Hydroxyethyl)-4-methylthiazole + 4-Amino-5-hydroxymethyl-2-methylpyrimidine. Thiamine + H2O <=> 4-Amino-5-hydroxymethyl-2-methylpyrimidine + 5-(2-Hydroxyethyl)-4-methylthiazole + H+ (R02133, EC 3.5.99.2). Catalysed by thiaminase (transcriptional activator TenA): tenA (SGGB_1175).
- 4-Amino-5-hydroxymethyl-2-methylpyrimidine => 4-Amino-2-methyl-5-(phosphooxymethyl)pyrimidine. ATP + 4-Amino-5-hydroxymethyl-2-methylpyrimidine <=> ADP + 4-Amino-2-methyl-5-(phosphooxymethyl)pyrimidine (R03471, EC 2.7.1.49). Catalysed by hydroxymethylpyrimidine/phosphomethylpyrimidine kinase: thiD.
- 5-(2-Hydroxyethyl)-4-methylthiazole => 4-Methyl-5-(2-phosphooxyethyl)thiazole. ATP + 5-(2-Hydroxyethyl)-4-methylthiazole <=> ADP + 4-Methyl-5-(2-phosphooxyethyl)thiazole (R04448, EC 2.7.1.50). Catalysed by hydroxyethylthiazole kinase: thiM (SGGB_1173).
- Enzyme N6-(dihydrolipoyl)lysine <=> Enzyme N6-(lipoyl)lysine. Enzyme N6-(dihydrolipoyl)lysine + NAD+ <=> Enzyme N6-(lipoyl)lysine + NADH + H+ (R07618, EC 1.8.1.4). Catalysed by dihydrolipoyl dehydrogenase: pdhD (SGGB_0855).
- Pyridoxal <=> Pyridoxal phosphate. ATP + Pyridoxal <=> ADP + Pyridoxal phosphate (R00174, EC 2.7.1.35). Catalysed by pyridoxine kinase: pdxK1 (SGGB_0320), pdxK2 (SGGB_1100).
- L-Methionine => S-Adenosyl-L-methionine. Orthophosphate + Diphosphate + S-Adenosyl-L-methionine <=> ATP + L-Methionine + H2O (R00177, EC 2.5.1.6). Catalysed by S-adenosylmethionine synthetase: metK (SGGB_0752).
- Nicotinate => Nicotinate D-ribonucleotide. Nicotinate D-ribonucleotide + Diphosphate + ADP + Orthophosphate <=> Nicotinate + 5-Phospho-alpha-D-ribose 1-diphosphate + ATP + H2O + H+ (R01724, EC 6.3.4.21). Catalysed by nicotinate phosphoribosyltransferase: pncB (SGGB_0450).
- Pyridoxine <=> Pyridoxine phosphate. ATP + Pyridoxine <=> ADP + Pyridoxine phosphate (R01909, EC 2.7.1.35). Catalysed by pyridoxine kinase: pdxK1, pdxK2.
- L-Cysteine => [Enzyme]-S-sulfanylcysteine. [Enzyme]-cysteine + L-Cysteine <=> [Enzyme]-S-sulfanylcysteine + L-Alanine (R07460, EC 2.8.1.7). Catalysed by cysteine desulfurase: iscS1 (SGGB_1002), iscS2 (SGGB_1342).
- Octanoic acid => [Lipoyl-carrier protein E2]-N6-octanoyl-L-lysine. ATP + Octanoic acid + Lipoyl-carrier protein E2 <=> [Lipoyl-carrier protein E2]-N6-octanoyl-L-lysine + AMP + Diphosphate (R12429, EC 6.3.1.20). Catalysed by lipoate---protein ligase: lplA (SGGB_0862).
- 7,8-Dihydrobiopterin => Tetrahydrobiopterin. Tetrahydrobiopterin + NADP+ <=> 7,8-Dihydrobiopterin + NADPH + H+ (R11765, EC 1.5.1.3). Catalysed by dihydrofolate reductase: folA.
- THF-polyglutamate <=> THF-polyglutamate. ATP + THF-polyglutamate(n) + L-Glutamate <=> ADP + Orthophosphate + THF-polyglutamate(n+1) (R04241, EC 6.3.2.17). Catalysed by dihydrofolate synthase / folylpolyglutamate synthase: folC, fpgs.

## Modules complete in this genome
- Riboflavin biosynthesis, plants and bacteria, GTP => riboflavin/FMN/FAD (M00125)
- Adenine ribonucleotide biosynthesis, IMP => ADP,ATP (M00049)
- Pyrimidine ribonucleotide biosynthesis, UMP => UDP/UTP,CDP/CTP (M00052)
- C1-unit interconversion, prokaryotes (M00140)
- NAD biosynthesis, aspartate => quinolinate => NAD (M00115)
- Pantothenate biosynthesis, valine/L-aspartate => pantothenate (M00119)
- Coenzyme A biosynthesis, pantothenate => CoA (M00120)
- Pyridoxal phosphate biosynthesis, R5P + glyceraldehyde-3P + glutamine => pyridoxal-P (M00916)
